Glycolysis / Gluconeogenesis in Veillonella dispar
Subsystem of 39778.0 (lanl/friendlyNets), a genome-scale metabolic model of Veillonella dispar. It holds 13 reactions and 16 genes.
The model file names no subsystems; reactions are grouped by the subsystem or pathway that their identifiers have in BiGG, VMH, KEGG or MetaCyc, so a group may be only a fragment of its pathway.

1. ATP:oxaloacetate carboxy-lyase (transphosphorylating;phosphoenolpyruvate-forming) (rxn00247_c0), EC 4.1.1.49
   Oxaloacetate + ATP => CO2 + Phosphoenolpyruvate + ADP  (cytosol)
   Genes: VEG92792.1

2. 2-phospho-D-glycerate hydro-lyase (phosphoenolpyruvate-forming) (rxn00459_c0), EC 4.2.1.11
   2-Phospho-D-glycerate <=> H2O + Phosphoenolpyruvate  (cytosol)
   Genes: VEG93377.1

3. D-Glyceraldehyde-3-phosphate:NAD+ oxidoreductase(phosphorylating) (rxn00781_c0), EC 1.2.1.12, 1.2.1.59
   NAD + Phosphate + Glyceraldehyde3-phosphate <=> 1,3-Bisphospho-D-glycerate + NADH + H+  (cytosol)
   Genes: VEG93373.1

4. ATP:3-phospho-D-glycerate 1-phosphotransferase (rxn01100_c0), EC 2.7.2.3
   ATP + 3-Phosphoglycerate <=> ADP + 1,3-Bisphospho-D-glycerate  (cytosol)
   Genes: VEG93374.1

5. beta-D-Glucose 6-phosphate ketol-isomerase (rxn02380_c0), EC 5.3.1.9
   beta-D-Glucose 6-phosphate <=> D-fructose-6-phosphate  (cytosol)
   Genes: VEG93837.1

6. (S)-Lactate:NAD+ oxidoreductase (rxn00499_c0), EC 1.1.1.27
   NAD + L-Lactate <=> NADH + Pyruvate + H+  (cytosol)
   Genes: VEG93994.1

7. ATP:pyruvate 2-O-phosphotransferase (rxn00148_c0), EC 2.7.1.40
   ATP + Pyruvate => ADP + Phosphoenolpyruvate + H+  (cytosol)
   Genes: VEG94059.1

8. pyruvate:thiamin diphosphate acetaldehydetransferase (decarboxylating) (rxn00011_c0), EC 1.2.4.1, 2.2.1.6, 4.1.1.1
   TPP + Pyruvate + H+ => 2-Hydroxyethyl-ThPP + CO2  (cytosol)
   Genes: (VEG93086.1 or VEG94089.1) and (VEG94090.1 or VEG93085.1)

9. D-glyceraldehyde-3-phosphate aldose-ketose-isomerase (rxn00747_c0), EC 5.3.1.1
   Glyceraldehyde3-phosphate <=> Glycerone-phosphate  (cytosol)
   Genes: VEG93375.1

10. 2-Phospho-D-glycerate 2,3-phosphomutase (rxn01106_c0), EC 5.4.2.1, 5.4.2.11, 5.4.2.12
   2-Phospho-D-glycerate <=> 3-Phosphoglycerate  (cytosol)
   Genes: VEG93376.1

11. Ethanol:NAD+ oxidoreductase (rxn00543_c0), EC 1.1.1.1, 1.1.1.71
   Ethanol + NAD <=> NADH + H+ + Acetaldehyde  (cytosol)
   Genes: VEG94336.1

12. Acetaldehyde:NADP+ oxidoreductase (rxn00507_c0), EC 1.2.1.3, 1.2.1.4, 1.2.1.5
   H2O + NADP + Acetaldehyde <=> NADPH + Acetate + 2 H+  (cytosol)
   Genes: VEG94037.1

13. alpha-D-Glucose 1-phosphate 1,6-phosphomutase (rxn00704_c0), EC 5.4.2.2, 5.4.2.5
   Glucose-1-phosphate <=> D-glucose-6-phosphate  (cytosol)
   Genes: VEG94199.1